MG1363_20190628 (pcLactis): TCA cycle I (prokaryotic)
Organism: Lactococcus cremoris subsp. cremoris MG1363
4 reactions and 4 genes.

reaction | equation | compartment | EC | gene rule | PMID
PC: pyruvate carboxylase | Pyruvate + ATP + Bicarbonate → Phosphate + Oxaloacetate + ADP + H | cytosol | 6.4.1.1 | pycA | -
ACONT: aconitase | Citrate → Isocitrate | cytosol | 4.2.1.3 | citB | - Closed in the default model.
ICDHyr: isocitrate dehydrogenase NADP | Isocitrate + NADP+ → CO2 + Nicotinamide adenine dinucleotide phosphate reduced + 2_Oxoglutarate | cytosol | 1.1.1.42 | icd | - Closed in the default model.
FRDx: fumarate reductase NADH | Fumarate + H + Nicotinamide adenine dinucleotide reduced ⇌ NAD+ + Succinate | cytosol | - | frdC | -

Genes: pycA, citB, icd, frdC